bin33.mdl (vicru93/Community-scale-metabolic-modelling-in-AD): Tryptophan metabolism
Organism: an organism or community that the file does not name
3 reactions and 4 genes.
The model file names no subsystems; reactions are grouped by the subsystem or pathway that their identifiers have in BiGG, VMH, KEGG or MetaCyc, so a group may be only a fragment of its pathway.

- H2O + L-Tryptophan => NH3 + Pyruvate + indol in the cytosol. L-tryptophan indole-lyase (deaminating; pyruvate-forming) (EC 4.1.99.1), encoded by bin33.fa_assembly.RAST.CDS.127 and bin33.fa_assembly.RAST.CDS.127_mRNA.
- H2O + Indole-3-acetamide => NH3 + Indoleacetate in the cytosol. Indole-3-acetamide amidohydrolase (EC 3.5.1.4), encoded by bin33.fa_assembly.RAST.CDS.1519 and bin33.fa_assembly.RAST.CDS.1519_mRNA.
- 2-Amino-3-carboxymuconate semialdehyde => H2O + Quinolinate in the cytosol. rxn02989, no gene assigned.